Oxidative phosphorylation in an organism or community that the file does not name
Subsystem of test (arendma/Crekapp), a genome-scale metabolic model of an organism or community that the file does not name. It holds 48 reactions and 78 genes.

1. NADH oxidoreductase, mitochondria (NADHOR_2m), EC 1.6.99.3
   H+ + NADH + Ubiquinone -> NAD+ + Ubiquinol  (mitochondria)
   Genes: A0A2K3CWA6 or A0A2K3CUI1

2. F0F1-ATP synthase Complex V (arm) (arm_ATPSm)
   ADP [mitochondria] + 3 H+ [inner Mitochondrial membrane space] + Phosphate [mitochondria] -> pmet_ATPSm [mitochondria]
   Genes: (A8IQU3 and A0A2K3CWG2 and A8J9X1 and A8J3U9 and Q8RVB8 and A0A2K3CQN9 and A8ICT4 and A0A2K3E7Y5 and Q96550 and A8JFE3 and A8ITL0 and A8JCE9 and A8HTX7 and A8J6F2 and A0A2K3E0I6 and A8J1J8 and A8J4Z4 and Q6QAY3) or (A8IQU3 and A8JDV9 and A8J9X1 and A8J3U9 and Q8RVB8 and A0A2K3CQN9 and A8ICT4 and A0A2K3E7Y5 and Q96550 and A8JFE3 and A8ITL0 and A8JCE9 and A8HTX7 and A8J6F2 and A0A2K3E0I6 and A8J1J8 and A8J4Z4 and Q6QAY3) or (A8IQU3 and A0A2K3CWG2 and A8J9X1 and A8J3U9 and Q8RVB8 and A0A2K3CQN9 and A8ICT4 and A0A2K3E7Y5 and A0A2K3D909 and A8JFE3 and A8ITL0 and A8JCE9 and A8HTX7 and A8J6F2 and A0A2K3E0I6 and A8J1J8 and A8J4Z4 and Q6QAY3) or (A8IQU3 and A8JDV9 and A8J9X1 and A8J3U9 and Q8RVB8 and A0A2K3CQN9 and A8ICT4 and A0A2K3E7Y5 and A0A2K3D909 and A8JFE3 and A8ITL0 and A8JCE9 and A8HTX7 and A8J6F2 and A0A2K3E0I6 and A8J1J8 and A8J4Z4 and Q6QAY3) or (A8IQU3 and A0A2K3CWG2 and A8J9X1 and A8J3U9 and Q8RVB8 and A0A2K3CQN9 and A8ICT4 and A0A2K3E7Y5 and A0A2K3D914 and A8JFE3 and A8ITL0 and A8JCE9 and A8HTX7 and A8J6F2 and A0A2K3E0I6 and A8J1J8 and A8J4Z4 and Q6QAY3) or (A8IQU3 and A8JDV9 and A8J9X1 and A8J3U9 and Q8RVB8 and A0A2K3CQN9 and A8ICT4 and A0A2K3E7Y5 and A0A2K3D914 and A8JFE3 and A8ITL0 and A8JCE9 and A8HTX7 and A8J6F2 and A0A2K3E0I6 and A8J1J8 and A8J4Z4 and Q6QAY3) or (A8IQU3 and A0A2K3CWG2 and A8J9X1 and A8J3U9 and Q8RVB8 and A0A2K3CQN9 and A8ICT4 and A0A2K3E7Y5 and Q96550 and A8JFE2 and A8ITL0 and A8JCE9 and A8HTX7 and A8J6F2 and A0A2K3E0I6 and A8J1J8 and A8J4Z4 and Q6QAY3) or (A8IQU3 and A8JDV9 and A8J9X1 and A8J3U9 and Q8RVB8 and A0A2K3CQN9 and A8ICT4 and A0A2K3E7Y5 and Q96550 and A8JFE2 and A8ITL0 and A8JCE9 and A8HTX7 and A8J6F2 and A0A2K3E0I6 and A8J1J8 and A8J4Z4 and Q6QAY3) or (A8IQU3 and A0A2K3CWG2 and A8J9X1 and A8J3U9 and Q8RVB8 and A0A2K3CQN9 and A8ICT4 and A0A2K3E7Y5 and A0A2K3D909 and A8JFE2 and A8ITL0 and A8JCE9 and A8HTX7 and A8J6F2 and A0A2K3E0I6 and A8J1J8 and A8J4Z4 and Q6QAY3) or (A8IQU3 and A8JDV9 and A8J9X1 and A8J3U9 and Q8RVB8 and A0A2K3CQN9 and A8ICT4 and A0A2K3E7Y5 and A0A2K3D909 and A8JFE2 and A8ITL0 and A8JCE9 and A8HTX7 and A8J6F2 and A0A2K3E0I6 and A8J1J8 and A8J4Z4 and Q6QAY3) or (A8IQU3 and A0A2K3CWG2 and A8J9X1 and A8J3U9 and Q8RVB8 and A0A2K3CQN9 and A8ICT4 and A0A2K3E7Y5 and A0A2K3D914 and A8JFE2 and A8ITL0 and A8JCE9 and A8HTX7 and A8J6F2 and A0A2K3E0I6 and A8J1J8 and A8J4Z4 and Q6QAY3) or (A8IQU3 and A8JDV9 and A8J9X1 and A8J3U9 and Q8RVB8 and A0A2K3CQN9 and A8ICT4 and A0A2K3E7Y5 and A0A2K3D914 and A8JFE2 and A8ITL0 and A8JCE9 and A8HTX7 and A8J6F2 and A0A2K3E0I6 and A8J1J8 and A8J4Z4 and Q6QAY3)

3. F0F1-ATP synthase Complex V (No1) (ATPSmNo1)
   pmet_ATPSm [mitochondria] + 6.1866e-07 prot_A0A2K3CQN9 [cytosol] + 6.1866e-07 prot_A0A2K3CWG2 [cytosol] + 6.1866e-07 prot_A0A2K3E0I6 [cytosol] + 6.1866e-07 prot_A0A2K3E7Y5 [cytosol] + 6.1866e-07 prot_A8HTX7 [cytosol] + 6.1866e-07 prot_A8ICT4 [cytosol] + 6.1866e-07 prot_A8IQU3 [cytosol] + 6.1866e-07 prot_A8ITL0 [cytosol] + 6.1866e-07 prot_A8J1J8 [cytosol] + 6.1866e-07 prot_A8J3U9 [cytosol] + 6.1866e-07 prot_A8J4Z4 [cytosol] + 6.1866e-07 prot_A8J6F2 [cytosol] + 6.1866e-07 prot_A8J9X1 [cytosol] + 6.1866e-07 prot_A8JCE9 [cytosol] + 6.1866e-07 prot_A8JFE3 [cytosol] + 6.1866e-07 prot_Q6QAY3 [cytosol] + 6.1866e-07 prot_Q8RVB8 [cytosol] + 6.1866e-07 prot_Q96550 [cytosol] -> ATP [mitochondria] + 2 H+ [mitochondria] + H2O [mitochondria]
   Genes: A8IQU3 and A0A2K3CWG2 and A8J9X1 and A8J3U9 and Q8RVB8 and A0A2K3CQN9 and A8ICT4 and A0A2K3E7Y5 and Q96550 and A8JFE3 and A8ITL0 and A8JCE9 and A8HTX7 and A8J6F2 and A0A2K3E0I6 and A8J1J8 and A8J4Z4 and Q6QAY3

4. F0F1-ATP synthase Complex V (No2) (ATPSmNo2)
   pmet_ATPSm [mitochondria] + 6.1866e-07 prot_A0A2K3CQN9 [cytosol] + 6.1866e-07 prot_A0A2K3E0I6 [cytosol] + 6.1866e-07 prot_A0A2K3E7Y5 [cytosol] + 6.1866e-07 prot_A8HTX7 [cytosol] + 6.1866e-07 prot_A8ICT4 [cytosol] + 6.1866e-07 prot_A8IQU3 [cytosol] + 6.1866e-07 prot_A8ITL0 [cytosol] + 6.1866e-07 prot_A8J1J8 [cytosol] + 6.1866e-07 prot_A8J3U9 [cytosol] + 6.1866e-07 prot_A8J4Z4 [cytosol] + 6.1866e-07 prot_A8J6F2 [cytosol] + 6.1866e-07 prot_A8J9X1 [cytosol] + 6.1866e-07 prot_A8JCE9 [cytosol] + 6.1866e-07 prot_A8JFE3 [cytosol] + 6.1866e-07 prot_Q6QAY3 [cytosol] + 6.1866e-07 prot_Q8RVB8 [cytosol] + 6.1866e-07 prot_Q96550 [cytosol] + 6.1866e-07 prot_A8JDV9 [cytosol] -> ATP [mitochondria] + 2 H+ [mitochondria] + H2O [mitochondria]
   Genes: A8IQU3 and A8JDV9 and A8J9X1 and A8J3U9 and Q8RVB8 and A0A2K3CQN9 and A8ICT4 and A0A2K3E7Y5 and Q96550 and A8JFE3 and A8ITL0 and A8JCE9 and A8HTX7 and A8J6F2 and A0A2K3E0I6 and A8J1J8 and A8J4Z4 and Q6QAY3

5. F0F1-ATP synthase Complex V (No3) (ATPSmNo3)
   pmet_ATPSm [mitochondria] + 6.1866e-07 prot_A0A2K3CQN9 [cytosol] + 6.1866e-07 prot_A0A2K3CWG2 [cytosol] + 6.1866e-07 prot_A0A2K3E0I6 [cytosol] + 6.1866e-07 prot_A0A2K3E7Y5 [cytosol] + 6.1866e-07 prot_A8HTX7 [cytosol] + 6.1866e-07 prot_A8ICT4 [cytosol] + 6.1866e-07 prot_A8IQU3 [cytosol] + 6.1866e-07 prot_A8ITL0 [cytosol] + 6.1866e-07 prot_A8J1J8 [cytosol] + 6.1866e-07 prot_A8J3U9 [cytosol] + 6.1866e-07 prot_A8J4Z4 [cytosol] + 6.1866e-07 prot_A8J6F2 [cytosol] + 6.1866e-07 prot_A8J9X1 [cytosol] + 6.1866e-07 prot_A8JCE9 [cytosol] + 6.1866e-07 prot_A8JFE3 [cytosol] + 6.1866e-07 prot_Q6QAY3 [cytosol] + 6.1866e-07 prot_Q8RVB8 [cytosol] + 6.1866e-07 prot_A0A2K3D909 [cytosol] -> ATP [mitochondria] + 2 H+ [mitochondria] + H2O [mitochondria]
   Genes: A8IQU3 and A0A2K3CWG2 and A8J9X1 and A8J3U9 and Q8RVB8 and A0A2K3CQN9 and A8ICT4 and A0A2K3E7Y5 and A0A2K3D909 and A8JFE3 and A8ITL0 and A8JCE9 and A8HTX7 and A8J6F2 and A0A2K3E0I6 and A8J1J8 and A8J4Z4 and Q6QAY3

6. F0F1-ATP synthase Complex V (No4) (ATPSmNo4)
   pmet_ATPSm [mitochondria] + 6.1866e-07 prot_A0A2K3CQN9 [cytosol] + 6.1866e-07 prot_A0A2K3E0I6 [cytosol] + 6.1866e-07 prot_A0A2K3E7Y5 [cytosol] + 6.1866e-07 prot_A8HTX7 [cytosol] + 6.1866e-07 prot_A8ICT4 [cytosol] + 6.1866e-07 prot_A8IQU3 [cytosol] + 6.1866e-07 prot_A8ITL0 [cytosol] + 6.1866e-07 prot_A8J1J8 [cytosol] + 6.1866e-07 prot_A8J3U9 [cytosol] + 6.1866e-07 prot_A8J4Z4 [cytosol] + 6.1866e-07 prot_A8J6F2 [cytosol] + 6.1866e-07 prot_A8J9X1 [cytosol] + 6.1866e-07 prot_A8JCE9 [cytosol] + 6.1866e-07 prot_A8JFE3 [cytosol] + 6.1866e-07 prot_Q6QAY3 [cytosol] + 6.1866e-07 prot_Q8RVB8 [cytosol] + 6.1866e-07 prot_A8JDV9 [cytosol] + 6.1866e-07 prot_A0A2K3D909 [cytosol] -> ATP [mitochondria] + 2 H+ [mitochondria] + H2O [mitochondria]
   Genes: A8IQU3 and A8JDV9 and A8J9X1 and A8J3U9 and Q8RVB8 and A0A2K3CQN9 and A8ICT4 and A0A2K3E7Y5 and A0A2K3D909 and A8JFE3 and A8ITL0 and A8JCE9 and A8HTX7 and A8J6F2 and A0A2K3E0I6 and A8J1J8 and A8J4Z4 and Q6QAY3

7. F0F1-ATP synthase Complex V (No5) (ATPSmNo5)
   pmet_ATPSm [mitochondria] + 6.1866e-07 prot_A0A2K3CQN9 [cytosol] + 6.1866e-07 prot_A0A2K3CWG2 [cytosol] + 6.1866e-07 prot_A0A2K3E0I6 [cytosol] + 6.1866e-07 prot_A0A2K3E7Y5 [cytosol] + 6.1866e-07 prot_A8HTX7 [cytosol] + 6.1866e-07 prot_A8ICT4 [cytosol] + 6.1866e-07 prot_A8IQU3 [cytosol] + 6.1866e-07 prot_A8ITL0 [cytosol] + 6.1866e-07 prot_A8J1J8 [cytosol] + 6.1866e-07 prot_A8J3U9 [cytosol] + 6.1866e-07 prot_A8J4Z4 [cytosol] + 6.1866e-07 prot_A8J6F2 [cytosol] + 6.1866e-07 prot_A8J9X1 [cytosol] + 6.1866e-07 prot_A8JCE9 [cytosol] + 6.1866e-07 prot_A8JFE3 [cytosol] + 6.1866e-07 prot_Q6QAY3 [cytosol] + 6.1866e-07 prot_Q8RVB8 [cytosol] + 6.1866e-07 prot_A0A2K3D914 [cytosol] -> ATP [mitochondria] + 2 H+ [mitochondria] + H2O [mitochondria]
   Genes: A8IQU3 and A0A2K3CWG2 and A8J9X1 and A8J3U9 and Q8RVB8 and A0A2K3CQN9 and A8ICT4 and A0A2K3E7Y5 and A0A2K3D914 and A8JFE3 and A8ITL0 and A8JCE9 and A8HTX7 and A8J6F2 and A0A2K3E0I6 and A8J1J8 and A8J4Z4 and Q6QAY3

8. F0F1-ATP synthase Complex V (No6) (ATPSmNo6)
   pmet_ATPSm [mitochondria] + 6.1866e-07 prot_A0A2K3CQN9 [cytosol] + 6.1866e-07 prot_A0A2K3E0I6 [cytosol] + 6.1866e-07 prot_A0A2K3E7Y5 [cytosol] + 6.1866e-07 prot_A8HTX7 [cytosol] + 6.1866e-07 prot_A8ICT4 [cytosol] + 6.1866e-07 prot_A8IQU3 [cytosol] + 6.1866e-07 prot_A8ITL0 [cytosol] + 6.1866e-07 prot_A8J1J8 [cytosol] + 6.1866e-07 prot_A8J3U9 [cytosol] + 6.1866e-07 prot_A8J4Z4 [cytosol] + 6.1866e-07 prot_A8J6F2 [cytosol] + 6.1866e-07 prot_A8J9X1 [cytosol] + 6.1866e-07 prot_A8JCE9 [cytosol] + 6.1866e-07 prot_A8JFE3 [cytosol] + 6.1866e-07 prot_Q6QAY3 [cytosol] + 6.1866e-07 prot_Q8RVB8 [cytosol] + 6.1866e-07 prot_A8JDV9 [cytosol] + 6.1866e-07 prot_A0A2K3D914 [cytosol] -> ATP [mitochondria] + 2 H+ [mitochondria] + H2O [mitochondria]
   Genes: A8IQU3 and A8JDV9 and A8J9X1 and A8J3U9 and Q8RVB8 and A0A2K3CQN9 and A8ICT4 and A0A2K3E7Y5 and A0A2K3D914 and A8JFE3 and A8ITL0 and A8JCE9 and A8HTX7 and A8J6F2 and A0A2K3E0I6 and A8J1J8 and A8J4Z4 and Q6QAY3

9. F0F1-ATP synthase Complex V (No7) (ATPSmNo7)
   pmet_ATPSm [mitochondria] + 6.1866e-07 prot_A0A2K3CQN9 [cytosol] + 6.1866e-07 prot_A0A2K3CWG2 [cytosol] + 6.1866e-07 prot_A0A2K3E0I6 [cytosol] + 6.1866e-07 prot_A0A2K3E7Y5 [cytosol] + 6.1866e-07 prot_A8HTX7 [cytosol] + 6.1866e-07 prot_A8ICT4 [cytosol] + 6.1866e-07 prot_A8IQU3 [cytosol] + 6.1866e-07 prot_A8ITL0 [cytosol] + 6.1866e-07 prot_A8J1J8 [cytosol] + 6.1866e-07 prot_A8J3U9 [cytosol] + 6.1866e-07 prot_A8J4Z4 [cytosol] + 6.1866e-07 prot_A8J6F2 [cytosol] + 6.1866e-07 prot_A8J9X1 [cytosol] + 6.1866e-07 prot_A8JCE9 [cytosol] + 6.1866e-07 prot_Q6QAY3 [cytosol] + 6.1866e-07 prot_Q8RVB8 [cytosol] + 6.1866e-07 prot_Q96550 [cytosol] + 6.1866e-07 prot_A8JFE2 [cytosol] -> ATP [mitochondria] + 2 H+ [mitochondria] + H2O [mitochondria]
   Genes: A8IQU3 and A0A2K3CWG2 and A8J9X1 and A8J3U9 and Q8RVB8 and A0A2K3CQN9 and A8ICT4 and A0A2K3E7Y5 and Q96550 and A8JFE2 and A8ITL0 and A8JCE9 and A8HTX7 and A8J6F2 and A0A2K3E0I6 and A8J1J8 and A8J4Z4 and Q6QAY3

10. F0F1-ATP synthase Complex V (No8) (ATPSmNo8)
   pmet_ATPSm [mitochondria] + 6.1866e-07 prot_A0A2K3CQN9 [cytosol] + 6.1866e-07 prot_A0A2K3E0I6 [cytosol] + 6.1866e-07 prot_A0A2K3E7Y5 [cytosol] + 6.1866e-07 prot_A8HTX7 [cytosol] + 6.1866e-07 prot_A8ICT4 [cytosol] + 6.1866e-07 prot_A8IQU3 [cytosol] + 6.1866e-07 prot_A8ITL0 [cytosol] + 6.1866e-07 prot_A8J1J8 [cytosol] + 6.1866e-07 prot_A8J3U9 [cytosol] + 6.1866e-07 prot_A8J4Z4 [cytosol] + 6.1866e-07 prot_A8J6F2 [cytosol] + 6.1866e-07 prot_A8J9X1 [cytosol] + 6.1866e-07 prot_A8JCE9 [cytosol] + 6.1866e-07 prot_Q6QAY3 [cytosol] + 6.1866e-07 prot_Q8RVB8 [cytosol] + 6.1866e-07 prot_Q96550 [cytosol] + 6.1866e-07 prot_A8JDV9 [cytosol] + 6.1866e-07 prot_A8JFE2 [cytosol] -> ATP [mitochondria] + 2 H+ [mitochondria] + H2O [mitochondria]
   Genes: A8IQU3 and A8JDV9 and A8J9X1 and A8J3U9 and Q8RVB8 and A0A2K3CQN9 and A8ICT4 and A0A2K3E7Y5 and Q96550 and A8JFE2 and A8ITL0 and A8JCE9 and A8HTX7 and A8J6F2 and A0A2K3E0I6 and A8J1J8 and A8J4Z4 and Q6QAY3

11. F0F1-ATP synthase Complex V (No9) (ATPSmNo9)
   pmet_ATPSm [mitochondria] + 6.1866e-07 prot_A0A2K3CQN9 [cytosol] + 6.1866e-07 prot_A0A2K3CWG2 [cytosol] + 6.1866e-07 prot_A0A2K3E0I6 [cytosol] + 6.1866e-07 prot_A0A2K3E7Y5 [cytosol] + 6.1866e-07 prot_A8HTX7 [cytosol] + 6.1866e-07 prot_A8ICT4 [cytosol] + 6.1866e-07 prot_A8IQU3 [cytosol] + 6.1866e-07 prot_A8ITL0 [cytosol] + 6.1866e-07 prot_A8J1J8 [cytosol] + 6.1866e-07 prot_A8J3U9 [cytosol] + 6.1866e-07 prot_A8J4Z4 [cytosol] + 6.1866e-07 prot_A8J6F2 [cytosol] + 6.1866e-07 prot_A8J9X1 [cytosol] + 6.1866e-07 prot_A8JCE9 [cytosol] + 6.1866e-07 prot_Q6QAY3 [cytosol] + 6.1866e-07 prot_Q8RVB8 [cytosol] + 6.1866e-07 prot_A0A2K3D909 [cytosol] + 6.1866e-07 prot_A8JFE2 [cytosol] -> ATP [mitochondria] + 2 H+ [mitochondria] + H2O [mitochondria]
   Genes: A8IQU3 and A0A2K3CWG2 and A8J9X1 and A8J3U9 and Q8RVB8 and A0A2K3CQN9 and A8ICT4 and A0A2K3E7Y5 and A0A2K3D909 and A8JFE2 and A8ITL0 and A8JCE9 and A8HTX7 and A8J6F2 and A0A2K3E0I6 and A8J1J8 and A8J4Z4 and Q6QAY3

12. F0F1-ATP synthase Complex V (No10) (ATPSmNo10)
   pmet_ATPSm [mitochondria] + 6.1866e-07 prot_A0A2K3CQN9 [cytosol] + 6.1866e-07 prot_A0A2K3E0I6 [cytosol] + 6.1866e-07 prot_A0A2K3E7Y5 [cytosol] + 6.1866e-07 prot_A8HTX7 [cytosol] + 6.1866e-07 prot_A8ICT4 [cytosol] + 6.1866e-07 prot_A8IQU3 [cytosol] + 6.1866e-07 prot_A8ITL0 [cytosol] + 6.1866e-07 prot_A8J1J8 [cytosol] + 6.1866e-07 prot_A8J3U9 [cytosol] + 6.1866e-07 prot_A8J4Z4 [cytosol] + 6.1866e-07 prot_A8J6F2 [cytosol] + 6.1866e-07 prot_A8J9X1 [cytosol] + 6.1866e-07 prot_A8JCE9 [cytosol] + 6.1866e-07 prot_Q6QAY3 [cytosol] + 6.1866e-07 prot_Q8RVB8 [cytosol] + 6.1866e-07 prot_A8JDV9 [cytosol] + 6.1866e-07 prot_A0A2K3D909 [cytosol] + 6.1866e-07 prot_A8JFE2 [cytosol] -> ATP [mitochondria] + 2 H+ [mitochondria] + H2O [mitochondria]
   Genes: A8IQU3 and A8JDV9 and A8J9X1 and A8J3U9 and Q8RVB8 and A0A2K3CQN9 and A8ICT4 and A0A2K3E7Y5 and A0A2K3D909 and A8JFE2 and A8ITL0 and A8JCE9 and A8HTX7 and A8J6F2 and A0A2K3E0I6 and A8J1J8 and A8J4Z4 and Q6QAY3

13. F0F1-ATP synthase Complex V (No11) (ATPSmNo11)
   pmet_ATPSm [mitochondria] + 6.1866e-07 prot_A0A2K3CQN9 [cytosol] + 6.1866e-07 prot_A0A2K3CWG2 [cytosol] + 6.1866e-07 prot_A0A2K3E0I6 [cytosol] + 6.1866e-07 prot_A0A2K3E7Y5 [cytosol] + 6.1866e-07 prot_A8HTX7 [cytosol] + 6.1866e-07 prot_A8ICT4 [cytosol] + 6.1866e-07 prot_A8IQU3 [cytosol] + 6.1866e-07 prot_A8ITL0 [cytosol] + 6.1866e-07 prot_A8J1J8 [cytosol] + 6.1866e-07 prot_A8J3U9 [cytosol] + 6.1866e-07 prot_A8J4Z4 [cytosol] + 6.1866e-07 prot_A8J6F2 [cytosol] + 6.1866e-07 prot_A8J9X1 [cytosol] + 6.1866e-07 prot_A8JCE9 [cytosol] + 6.1866e-07 prot_Q6QAY3 [cytosol] + 6.1866e-07 prot_Q8RVB8 [cytosol] + 6.1866e-07 prot_A0A2K3D914 [cytosol] + 6.1866e-07 prot_A8JFE2 [cytosol] -> ATP [mitochondria] + 2 H+ [mitochondria] + H2O [mitochondria]
   Genes: A8IQU3 and A0A2K3CWG2 and A8J9X1 and A8J3U9 and Q8RVB8 and A0A2K3CQN9 and A8ICT4 and A0A2K3E7Y5 and A0A2K3D914 and A8JFE2 and A8ITL0 and A8JCE9 and A8HTX7 and A8J6F2 and A0A2K3E0I6 and A8J1J8 and A8J4Z4 and Q6QAY3

14. F0F1-ATP synthase Complex V (No12) (ATPSmNo12)
   pmet_ATPSm [mitochondria] + 6.1866e-07 prot_A0A2K3CQN9 [cytosol] + 6.1866e-07 prot_A0A2K3E0I6 [cytosol] + 6.1866e-07 prot_A0A2K3E7Y5 [cytosol] + 6.1866e-07 prot_A8HTX7 [cytosol] + 6.1866e-07 prot_A8ICT4 [cytosol] + 6.1866e-07 prot_A8IQU3 [cytosol] + 6.1866e-07 prot_A8ITL0 [cytosol] + 6.1866e-07 prot_A8J1J8 [cytosol] + 6.1866e-07 prot_A8J3U9 [cytosol] + 6.1866e-07 prot_A8J4Z4 [cytosol] + 6.1866e-07 prot_A8J6F2 [cytosol] + 6.1866e-07 prot_A8J9X1 [cytosol] + 6.1866e-07 prot_A8JCE9 [cytosol] + 6.1866e-07 prot_Q6QAY3 [cytosol] + 6.1866e-07 prot_Q8RVB8 [cytosol] + 6.1866e-07 prot_A8JDV9 [cytosol] + 6.1866e-07 prot_A0A2K3D914 [cytosol] + 6.1866e-07 prot_A8JFE2 [cytosol] -> ATP [mitochondria] + 2 H+ [mitochondria] + H2O [mitochondria]
   Genes: A8IQU3 and A8JDV9 and A8J9X1 and A8J3U9 and Q8RVB8 and A0A2K3CQN9 and A8ICT4 and A0A2K3E7Y5 and A0A2K3D914 and A8JFE2 and A8ITL0 and A8JCE9 and A8HTX7 and A8J6F2 and A0A2K3E0I6 and A8J1J8 and A8J4Z4 and Q6QAY3

15. Inorganic diphosphatase (arm) (arm_IDPh)
   H2O + Diphosphate -> pmet_IDPh  (chloroplast)
   Genes: A8ICC8 or A8J133 or A8J0B0 or A0A2K3DDK6

16. Inorganic diphosphatase (No1) (IDPhNo1)
   pmet_IDPh [chloroplast] + 2.2957e-05 prot_A8ICC8 [cytosol] -> 2 Phosphate [chloroplast]
   Genes: A8ICC8

17. Inorganic diphosphatase (No2) (IDPhNo2)
   pmet_IDPh [chloroplast] + 2.2957e-05 prot_A8J133 [cytosol] -> 2 Phosphate [chloroplast]
   Genes: A8J133

18. Inorganic diphosphatase (No3) (IDPhNo3)
   pmet_IDPh [chloroplast] + 2.0129e-06 prot_A8J0B0 [cytosol] -> 2 Phosphate [chloroplast]
   Genes: A8J0B0

19. Inorganic diphosphatase (No4) (IDPhNo4)
   pmet_IDPh [chloroplast] + 2.2957e-05 prot_A0A2K3DDK6 [cytosol] -> 2 Phosphate [chloroplast]
   Genes: A0A2K3DDK6

20. inorganic pyrophosphatase (arm) (arm_IDPm)
   H2O + Diphosphate -> pmet_IDPm  (mitochondria)
   Genes: A8ICC8 or A8J133 or A8J0B0 or A0A2K3DDK6

21. inorganic pyrophosphatase (No1) (IDPmNo1)
   2.2957e-05 prot_A8ICC8 [cytosol] + pmet_IDPm [mitochondria] -> 2 Phosphate [mitochondria]
   Genes: A8ICC8

22. inorganic pyrophosphatase (No2) (IDPmNo2)
   2.2957e-05 prot_A8J133 [cytosol] + pmet_IDPm [mitochondria] -> 2 Phosphate [mitochondria]
   Genes: A8J133

23. inorganic pyrophosphatase (No3) (IDPmNo3)
   2.0129e-06 prot_A8J0B0 [cytosol] + pmet_IDPm [mitochondria] -> 2 Phosphate [mitochondria]
   Genes: A8J0B0

24. inorganic pyrophosphatase (No4) (IDPmNo4)
   2.2957e-05 prot_A0A2K3DDK6 [cytosol] + pmet_IDPm [mitochondria] -> 2 Phosphate [mitochondria]
   Genes: A0A2K3DDK6

25. NADH:ubiquinone oxidoreductase Complex I (arm) (arm_NADHOR)
   5 H+ + NADH + Ubiquinone -> pmet_NADHOR  (mitochondria)
   Genes: (Q6V9B0 and Q84K56 and Q6UP31 and Q6UP28 and Q6V502 and Q6V9B3 and A8ICJ1 and Q6V9B1 and A8IHL3 and Q6V504 and Q6V506 and Q6UKY3 and Q6UKY9 and Q6UP32 and Q6UKY7 and A8IVJ7 and A0A2K3DVF5 and Q6TH88 and A8JFK6 and Q6V9A9 and Q6V9A8 and P20113 and P08739 and P08740 and P10329 and P11658) or (Q6V9B0 and Q84K56 and Q6UP31 and Q6UP28 and Q6V502 and Q6V9B3 and A8ICJ1 and Q6V9B1 and A8IHL3 and Q6V504 and Q6V506 and Q6UKY3 and Q6UKY9 and Q6UP32 and Q6UKY7 and A8IVJ7 and A0A2K3DVF5 and Q6TH88 and Q6S7R7 and Q6V9A9 and Q6V9A8 and P20113 and P08739 and P08740 and P10329 and P11658)

26. NADH:ubiquinone oxidoreductase Complex I (No1) (NADHORNo1)
   pmet_NADHOR [mitochondria] + 2.3742e-07 prot_A0A2K3DVF5 [cytosol] + 2.3742e-07 prot_A8ICJ1 [cytosol] + 2.3742e-07 prot_A8IHL3 [cytosol] + 2.3742e-07 prot_A8IVJ7 [cytosol] + 2.3742e-07 prot_A8JFK6 [cytosol] + 2.3742e-07 prot_Q6TH88 [cytosol] + 2.3742e-07 prot_Q6UKY3 [cytosol] + 2.3742e-07 prot_Q6UKY7 [cytosol] + 2.3742e-07 prot_Q6UKY9 [cytosol] + 2.3742e-07 prot_Q6UP28 [cytosol] + 2.3742e-07 prot_Q6UP31 [cytosol] + 2.3742e-07 prot_Q6UP32 [cytosol] + 2.3742e-07 prot_Q6V502 [cytosol] + 2.3742e-07 prot_Q6V504 [cytosol] + 2.3742e-07 prot_Q6V506 [cytosol] + 2.3742e-07 prot_Q6V9A8 [cytosol] + 2.3742e-07 prot_Q6V9A9 [cytosol] + 2.3742e-07 prot_Q6V9B0 [cytosol] + 2.3742e-07 prot_Q6V9B1 [cytosol] + 2.3742e-07 prot_Q6V9B3 [cytosol] + 2.3742e-07 prot_Q84K56 [cytosol] -> 4 H+ [inner Mitochondrial membrane space] + NAD+ [mitochondria] + Ubiquinol [mitochondria]
   Genes: Q6V9B0 and Q84K56 and Q6UP31 and Q6UP28 and Q6V502 and Q6V9B3 and A8ICJ1 and Q6V9B1 and A8IHL3 and Q6V504 and Q6V506 and Q6UKY3 and Q6UKY9 and Q6UP32 and Q6UKY7 and A8IVJ7 and A0A2K3DVF5 and Q6TH88 and A8JFK6 and Q6V9A9 and Q6V9A8

27. NADH:ubiquinone oxidoreductase Complex I (No2) (NADHORNo2)
   2.3742e-07 prot_Q6S7R7 [cytosol] + pmet_NADHOR [mitochondria] + 2.3742e-07 prot_A0A2K3DVF5 [cytosol] + 2.3742e-07 prot_A8ICJ1 [cytosol] + 2.3742e-07 prot_A8IHL3 [cytosol] + 2.3742e-07 prot_A8IVJ7 [cytosol] + 2.3742e-07 prot_Q6TH88 [cytosol] + 2.3742e-07 prot_Q6UKY3 [cytosol] + 2.3742e-07 prot_Q6UKY7 [cytosol] + 2.3742e-07 prot_Q6UKY9 [cytosol] + 2.3742e-07 prot_Q6UP28 [cytosol] + 2.3742e-07 prot_Q6UP31 [cytosol] + 2.3742e-07 prot_Q6UP32 [cytosol] + 2.3742e-07 prot_Q6V502 [cytosol] + 2.3742e-07 prot_Q6V504 [cytosol] + 2.3742e-07 prot_Q6V506 [cytosol] + 2.3742e-07 prot_Q6V9A8 [cytosol] + 2.3742e-07 prot_Q6V9A9 [cytosol] + 2.3742e-07 prot_Q6V9B0 [cytosol] + 2.3742e-07 prot_Q6V9B1 [cytosol] + 2.3742e-07 prot_Q6V9B3 [cytosol] + 2.3742e-07 prot_Q84K56 [cytosol] -> 4 H+ [inner Mitochondrial membrane space] + NAD+ [mitochondria] + Ubiquinol [mitochondria]
   Genes: Q6V9B0 and Q84K56 and Q6UP31 and Q6UP28 and Q6V502 and Q6V9B3 and A8ICJ1 and Q6V9B1 and A8IHL3 and Q6V504 and Q6V506 and Q6UKY3 and Q6UKY9 and Q6UP32 and Q6UKY7 and A8IVJ7 and A0A2K3DVF5 and Q6TH88 and Q6S7R7 and Q6V9A9 and Q6V9A8

28. NADH oxidoreductase, chloroplast (arm) (arm_NADHOR_2h)
   H+ + NADH + oxidized plastoquinone -> pmet_NADHOR_2h  (chloroplast)
   Genes: A0A2K3CNE3 or A0A2K3CNE8 or A0A2K3CNF0 or A0A2K3CND7 or A0A2K3DS00

29. NADH oxidoreductase, chloroplast (No1) (NADHOR_2hNo1)
   pmet_NADHOR_2h [chloroplast] + 0.0089606 prot_A0A2K3CNE3 [cytosol] -> NAD+ [chloroplast] + reduced plastoquinone [chloroplast]
   Genes: A0A2K3CNE3

30. NADH oxidoreductase, chloroplast (No2) (NADHOR_2hNo2)
   pmet_NADHOR_2h [chloroplast] + 0.0089606 prot_A0A2K3CNE8 [cytosol] -> NAD+ [chloroplast] + reduced plastoquinone [chloroplast]
   Genes: A0A2K3CNE8

31. NADH oxidoreductase, chloroplast (No3) (NADHOR_2hNo3)
   pmet_NADHOR_2h [chloroplast] + 0.0089606 prot_A0A2K3CNF0 [cytosol] -> NAD+ [chloroplast] + reduced plastoquinone [chloroplast]
   Genes: A0A2K3CNF0

32. NADH oxidoreductase, chloroplast (No4) (NADHOR_2hNo4)
   pmet_NADHOR_2h [chloroplast] + 0.0089606 prot_A0A2K3CND7 [cytosol] -> NAD+ [chloroplast] + reduced plastoquinone [chloroplast]
   Genes: A0A2K3CND7

33. NADH oxidoreductase, chloroplast (No5) (NADHOR_2hNo5)
   pmet_NADHOR_2h [chloroplast] + 0.0089606 prot_A0A2K3DS00 [cytosol] -> NAD+ [chloroplast] + reduced plastoquinone [chloroplast]
   Genes: A0A2K3DS00

34. Inorganic diphosphatase (arm) (arm_IDP)
   H2O + Diphosphate -> pmet_IDP  (cytosol)
   Genes: A8J133 or A8J0B0

35. Inorganic diphosphatase (No1) (IDPNo1)
   2.2957e-05 prot_A8J133 + pmet_IDP -> 2 Phosphate  (cytosol)
   Genes: A8J133

36. Inorganic diphosphatase (No2) (IDPNo2)
   2.0129e-06 prot_A8J0B0 + pmet_IDP -> 2 Phosphate  (cytosol)
   Genes: A8J0B0

37. succinate dehydrogenase Complex II (SUCDHm), EC 1.3.99.1
   FAD + Succinate -> FADH2 + Fumarate  (mitochondria)
   Genes: A8HPU2

38. succinate dehydrogenase (ubiquinone) (reversible) (No1) (SUCDH_q8_m_REVNo1)
   Fumarate [mitochondria] + Ubiquinol [mitochondria] + 3.4897e-06 prot_A8HP06 [cytosol] + 3.4897e-06 prot_A8HX04 [cytosol] -> Ubiquinone [mitochondria] + Succinate [mitochondria]
   Genes: A8HP06 and A8HX04

39. succinate dehydrogenase (ubiquinone) (No1) (SUCDH_q8_mNo1)
   Ubiquinone [mitochondria] + Succinate [mitochondria] + 1.6633e-06 prot_A8HP06 [cytosol] + 1.6633e-06 prot_A8HX04 [cytosol] -> Fumarate [mitochondria] + Ubiquinol [mitochondria]
   Genes: A8HP06 and A8HX04

40. Cytochrome c peroxidase, mitochondrial (arm) (arm_CCP2m)
   2 Ferrocytochrome c + Hydrogen peroxide -> pmet_CCP2m  (mitochondria)
   Genes: (A0A2K3DF40 and A8J5T0) or (A0A2K3DF40 and Q9FQ96)

41. Cytochrome c peroxidase, mitochondrial (No1) (CCP2mNo1)
   pmet_CCP2m [mitochondria] + 3.9911e-07 prot_A0A2K3DF40 [cytosol] + 3.9911e-07 prot_A8J5T0 [cytosol] -> 2 Ferricytochrome c [mitochondria] + 2 H2O [mitochondria]
   Genes: A0A2K3DF40 and A8J5T0

42. ubiquinol-cytochrome c oxidoreductase Complex III (arm) (arm_CYOR_q8_m)
   2 Ferricytochrome c + 2 H+ + Ubiquinol -> pmet_CYOR_q8  (mitochondria)
   Genes: (Q8HEB4 and A8HX89 and A8JC51 and Q36954 and A8J5T0) or (Q8HEB4 and A8HX89 and A8JC51 and Q36954 and Q9FQ96)

43. ubiquinol-cytochrome c oxidoreductase Complex III (No1) (CYOR_q8_mNo1)
   1.9841e-06 prot_A8J5T0 [cytosol] + pmet_CYOR_q8 [mitochondria] + 1.9841e-06 prot_A8HX89 [cytosol] + 1.9841e-06 prot_A8JC51 [cytosol] + 1.9841e-06 prot_Q8HEB4 [cytosol] -> 2 Ferrocytochrome c [mitochondria] + 4 H+ [inner Mitochondrial membrane space] + Ubiquinone [mitochondria]
   Genes: Q8HEB4 and A8HX89 and A8JC51 and A8J5T0

44. cytochrome c oxidase Complex IV (arm) (arm_CYOO6m)
   4 Ferrocytochrome c + 8 H+ + O2 -> pmet_CYOO6m  (mitochondria)
   Genes: (Q9AU05 and Q9AU02 and Q9FV97 and A8IN92 and Q8LK22 and A8HRZ4 and A8J7H8 and P08681 and A8J5T0) or (Q9AU05 and Q9AU02 and Q9FV97 and A8IN92 and Q8LK22 and A8HRZ4 and A8J7H8 and P08681 and Q9FQ96)

45. cytochrome c oxidase Complex IV (No1) (CYOO6mNo1)
   9.2593e-05 prot_A8J5T0 [cytosol] + pmet_CYOO6m [mitochondria] + 9.2593e-05 prot_A8HRZ4 [cytosol] + 9.2593e-05 prot_A8IN92 [cytosol] + 9.2593e-05 prot_A8J7H8 [cytosol] + 9.2593e-05 prot_Q8LK22 [cytosol] + 9.2593e-05 prot_Q9AU02 [cytosol] + 9.2593e-05 prot_Q9AU05 [cytosol] + 9.2593e-05 prot_Q9FV97 [cytosol] -> 4 Ferricytochrome c [mitochondria] + 4 H+ [inner Mitochondrial membrane space] + 2 H2O [mitochondria]
   Genes: Q9AU05 and Q9AU02 and Q9FV97 and A8IN92 and Q8LK22 and A8HRZ4 and A8J7H8 and A8J5T0

46. cytochrome c oxidase Complex IV (No2) (CYOO6mNo2)
   9.2593e-05 prot_Q9FQ96 [cytosol] + pmet_CYOO6m [mitochondria] + 9.2593e-05 prot_A8HRZ4 [cytosol] + 9.2593e-05 prot_A8IN92 [cytosol] + 9.2593e-05 prot_A8J7H8 [cytosol] + 9.2593e-05 prot_Q8LK22 [cytosol] + 9.2593e-05 prot_Q9AU02 [cytosol] + 9.2593e-05 prot_Q9AU05 [cytosol] + 9.2593e-05 prot_Q9FV97 [cytosol] -> 4 Ferricytochrome c [mitochondria] + 4 H+ [inner Mitochondrial membrane space] + 2 H2O [mitochondria]
   Genes: Q9AU05 and Q9AU02 and Q9FV97 and A8IN92 and Q8LK22 and A8HRZ4 and A8J7H8 and Q9FQ96

47. ubiquinol-cytochrome c oxidoreductase Complex III (No2) (CYOR_q8_mNo2)
   1.9841e-06 prot_Q9FQ96 [cytosol] + pmet_CYOR_q8 [mitochondria] + 1.9841e-06 prot_A8HX89 [cytosol] + 1.9841e-06 prot_A8JC51 [cytosol] + 1.9841e-06 prot_Q8HEB4 [cytosol] -> 2 Ferrocytochrome c [mitochondria] + 4 H+ [inner Mitochondrial membrane space] + Ubiquinone [mitochondria]
   Genes: Q8HEB4 and A8HX89 and A8JC51 and Q9FQ96

48. Cytochrome c peroxidase, mitochondrial (No2) (CCP2mNo2)
   pmet_CCP2m [mitochondria] + 3.9911e-07 prot_A0A2K3DF40 [cytosol] + 3.9911e-07 prot_Q9FQ96 [cytosol] -> 2 Ferricytochrome c [mitochondria] + 2 H2O [mitochondria]
   Genes: A0A2K3DF40 and Q9FQ96